Amino acids and related molecules in Helicobacter apodemus MIT 03 7007
Subsystem of EMBL GEMs Helicobacter apodemus MIT 03 7007, a genome-scale metabolic model of Helicobacter apodemus MIT 03 7007. It holds 12 reactions and 8 genes.
The model file names no subsystems; reactions are grouped by the subsystem or pathway that their identifiers have in BiGG, VMH, KEGG or MetaCyc, so a group may be only a fragment of its pathway.

reaction | equation | compartment | EC | gene rule | PMID
ARGN_1: Arginase | L-Arginine + H2O → Urea + L Ornithine | cytosol | 3.5.3.1 | - | -
OCBT_1: Ornithine carbamoyltransferase | Carbamoyl phosphate + L Ornithine ⇌ L-Citrulline + H+ + Phosphate | cytosol | 2.1.3.3 | WP_034554400.1 | -
ORNTAC_1: Ornithine transacetylase | N2-Acetyl-L-ornithine + L-Glutamate ⇌ N-Acetyl-L-glutamate + L Ornithine | cytosol | 2.3.1.35 | - | -
DHAD3: Dihydroxy acid dehydratase  2 3 dihydroxy 3 methylpentanoate | (R)-2,3-Dihydroxy-3-methylpentanoate → H2O + R 2 Oxo 3 methylpentanoate | cytosol | - | WP_034555333.1 | -
ILEDHr: Isoleucine dehydrogenase | H2O + L-Isoleucine + NAD+ ⇌ H+ + NADH + Ammonium + R 2 Oxo 3 methylpentanoate | cytosol | 1.4.1.20, 1.4.1.9 | - | -
IG3PS_1: Imidazole glycerol 3 phosphate synthase | L-Glutamine + 5-[(5-phospho-1-deoxyribulos-1-ylamino)methylideneamino]-1-(5-phosphoribosyl)imidazole-4-carboxamide → 5-Amino-1-(5-Phospho-D-ribosyl)imidazole-4-carboxamide + D-erythro-1-(Imidazol-4-yl)glycerol 3-phosphate + L-Glutamate + 2 H+ | cytosol | 2.4.2.-, 4.1.3.-, 4.3.2. | WP_034553438.1 | -
HSTPTr: Histidinol phosphate transaminase | L-Glutamate + 3-(Imidazol-4-yl)-2-oxopropyl phosphate → 2-Oxoglutarate + H+ + L-Histidinol phosphate | cytosol | 2.6.1.9 | WP_034552470.1 or WP_034553460.1 | -
PRAMPC_1: Phosphoribosyl AMP cyclohydrolase | H+ + H2O + 1-(5-Phosphoribosyl)-AMP → 1-(5-Phosphoribosyl)-5-[(5-phosphoribosylamino)methylideneamino]imidazole-4-carboxamide | cytosol | 3.5.4.19 | WP_034553084.1 | -
PSP_D: PSP D | H2O + D-O-Phosphoserine → Phosphate + D-Serine | cytosol | 3.1.3.3 | WP_034554107.1 | -
SALADC2: Sulfinoalanine decarboxylase | L-Cysteate → CO2 + Taurine | cytosol | 4.1.1.15, 4.1.1.29 | - | -
SHSL3: O succinylhomoserine lyase  methanethiol | O-Succinyl-L-homoserine + Methanethiol → H+ + L-Methionine + Succinate | cytosol | 4.2.99.9 | - | -
TRPAS1: Tryptophanase  L cysteine | L-Cysteine + H2O → H+ + Hydrogen sulfide + Ammonium + Pyruvate | cytosol | 4.4.1.1, 4.4.1.28, 4.4.1.8 | WP_034552627.1 | -